Model Exported from COBRA Toolbox (hongzhonglu/yeast_GEM_multi_omics_analysis): Terpenoid backbone biosynthesis
Organism: Saccharomyces cerevisiae S288C
29 reactions and 12 genes.

1. CAAX farnesyltransferase
   4-hydroxybenzoate + nonaprenyl diphosphate => diphosphate + nonaprenyl 4-hydroxybenzoate  (cytoplasm)
   Genes: RAM1 and RAM2
   Note: model.S(601,221) curated (PR #222) | rxnDirection curated (PR #227)

2. cis-prenyltransferase step 01
   farnesyl diphosphate + isopentenyl diphosphate => diphosphate + geranylgeranyl diphosphate  (cytoplasm)
   Genes: RER2 or SRT1

3. cis-prenyltransferase step 02
   geranylgeranyl diphosphate + isopentenyl diphosphate => diphosphate + pentaprenyl diphosphate  (cytoplasm)
   Genes: RER2 or SRT1

4. cis-prenyltransferase step 03
   isopentenyl diphosphate + pentaprenyl diphosphate => diphosphate + hexaprenyl diphosphate  (cytoplasm)
   Genes: RER2 or SRT1

5. cis-prenyltransferase step 04
   hexaprenyl diphosphate + isopentenyl diphosphate => diphosphate + heptaprenyl diphosphate  (cytoplasm)
   Genes: RER2 or SRT1

6. cis-prenyltransferase step 05
   heptaprenyl diphosphate + isopentenyl diphosphate => diphosphate + octaprenyl diphosphate  (cytoplasm)
   Genes: RER2 or SRT1

7. cis-prenyltransferase step 06
   isopentenyl diphosphate + octaprenyl diphosphate => diphosphate + nonaprenyl diphosphate  (cytoplasm)
   Genes: RER2 or SRT1

8. cis-prenyltransferase step 07
   isopentenyl diphosphate + nonaprenyl diphosphate => decaprenyl diphosphate + diphosphate  (cytoplasm)
   Genes: RER2 or SRT1

9. cis-prenyltransferase step 08
   decaprenyl diphosphate + isopentenyl diphosphate => diphosphate + undecaprenyl diphosphate  (cytoplasm)
   Genes: RER2 or SRT1

10. cis-prenyltransferase step 09
   isopentenyl diphosphate + undecaprenyl diphosphate => diphosphate + dodecaprenyl diphosphate  (cytoplasm)
   Genes: RER2 or SRT1

11. cis-prenyltransferase step 10
   dodecaprenyl diphosphate + isopentenyl diphosphate => diphosphate + tridecaprenyl diphosphate  (cytoplasm)
   Genes: RER2 or SRT1

12. cis-prenyltransferase step 11
   isopentenyl diphosphate + tridecaprenyl diphosphate => diphosphate + tetradecaprenyl diphosphate  (cytoplasm)
   Genes: RER2 or SRT1

13. cis-prenyltransferase step 12
   isopentenyl diphosphate + tetradecaprenyl diphosphate => diphosphate + pentadecaprenyl diphosphate  (cytoplasm)
   Genes: RER2 or SRT1

14. cis-prenyltransferase step 13
   isopentenyl diphosphate + pentadecaprenyl diphosphate => diphosphate + hexadecaprenyl diphosphate  (cytoplasm)
   Genes: RER2 or SRT1

15. cis-prenyltransferase step 14
   hexadecaprenyl diphosphate + isopentenyl diphosphate <=> diphosphate + heptadecaprenyl diphosphate  (cytoplasm)
   Genes: RER2 or SRT1

16. cis-prenyltransferase step 15
   heptadecaprenyl diphosphate + isopentenyl diphosphate <=> diphosphate + octadecaprenyl diphosphate  (cytoplasm)
   Genes: RER2 or SRT1

17. cis-prenyltransferase step 16
   isopentenyl diphosphate + octadecaprenyl diphosphate => diphosphate + nonadecaprenyl diphosphate  (cytoplasm)
   Genes: RER2 or SRT1

18. cis-prenyltransferase step 17
   isopentenyl diphosphate + nonadecaprenyl diphosphate => diphosphate + icosaprenyl diphosphate  (cytoplasm)
   Genes: RER2 or SRT1

19. cis-prenyltransferase step 18
   icosaprenyl diphosphate + isopentenyl diphosphate => diphosphate + henicosaprenyl diphosphate  (cytoplasm)
   Genes: RER2 or SRT1

20. cis-prenyltransferase step 19
   henicosaprenyl diphosphate + isopentenyl diphosphate => diphosphate + docosaprenyl diphosphate  (cytoplasm)
   Genes: RER2 or SRT1

21. hydroxymethylglutaryl CoA synthase
   acetoacetyl-CoA + acetyl-CoA + H2O => 3-hydroxy-3-methylglutaryl-CoA + CoA + H+  (cytoplasm)
   Genes: ERG13
   Note: alternative MetaNetX ID MNXR100660 (PR #220)

22. hydroxymethylglutaryl CoA reductase
   3-hydroxy-3-methylglutaryl-CoA + 2 H+ + 2 NADPH => (R)-mevalonate + CoA + 2 NADP(+)  (cytoplasm)
   Genes: HMG2 or HMG1
   Note: alternative MetaNetX ID MNXR100659 (PR #220)

23. mevalonate kinase (ctp)
   (R)-mevalonate + CTP => (R)-5-phosphomevalonic acid + CDP + H+  (cytoplasm)
   Genes: ERG12

24. phosphomevalonate kinase
   (R)-5-phosphomevalonic acid + ATP => (R)-5-diphosphomevalonic acid + ADP  (cytoplasm)
   Genes: ERG8

25. mevalonate pyrophoshate decarboxylase
   (R)-5-diphosphomevalonic acid + ATP => ADP + CO2 + isopentenyl diphosphate + phosphate  (cytoplasm)
   Genes: MVD1

26. dimethylallyltranstransferase
   isopentenyl diphosphate + prenyl diphosphate(3-) => diphosphate + geranyl diphosphate  (cytoplasm)
   Genes: ERG20

27. geranyltranstransferase
   geranyl diphosphate + isopentenyl diphosphate => farnesyl diphosphate + diphosphate  (cytoplasm)
   Genes: ERG20

28. isopentenyl-diphosphate D-isomerase
   isopentenyl diphosphate <=> prenyl diphosphate(3-)  (cytoplasm)
   Genes: IDI1

29. hydroxymethylglutaryl CoA synthase
   acetoacetyl-CoA + acetyl-CoA + H2O => 3-hydroxy-3-methylglutaryl-CoA + CoA + H+  (cytoplasm)
   Genes: ERG13